One subsystem of AGORA2 Enterococcus faecalis B 4 111, a genome-scale metabolic model of Enterococcus faecalis B 4 111, version 2.01: 6 reactions and 6 genes.

1. Ferroxidase, EC 1.16.3.1
   4 Fe2+ + 4 H+ + O2 => 4 Fe3+ + 2 H2O  (cytosol)
   Genes: WOA_RS05210
   MetaNetX MNXR2250

2. GTP diphosphokinase, EC 2.7.6.5
   ATP + GTP => AMP + Guanosine 3-diphosphate 5-triphosphate + H+  (cytosol)
   Genes: WOA_RS14050 or WOA_RS16175
   MetaNetX MNXR69192

3. 5-Nucleotidase (dTMP), EC 3.1.3.35, 3.1.3.5, 3.1.3.89
   H2O + NMN => phosphate + N-Ribosylnicotinamide  (cytosol)
   Genes: WOA_RS05960
   MetaNetX MNXR15016

4. pyrimidine phosphatase, EC 3.1.3.-
   5-Amino-6-(5-phosphoribitylamino)uracil + H2O => 4-(1-D-Ribitylamino)-5-aminouracil + phosphate  (cytosol)
   Genes: 1169302.3.1242.peg
   MetaNetX MNXR4352

5. Riboflavin Kinase, EC 2.7.1.26
   ATP + Riboflavin => ADP + FMN + H+  (cytosol)
   Genes: 1169302.3.1508_17_19.peg
   KEGG R00549; MetaNetX MNXR103429

6. FMN Adenylyltransferase, EC 2.7.7.2
   ATP + FMN + H+ => FAD + Diphosphate  (cytosol)
   Genes: 1169302.3.1508_17_19.peg
   Rhea 17240; KEGG R00161; MetaNetX MNXR95501

Genes: WOA_RS05210, 1169302.3.1508_17_19.peg, WOA_RS14050, WOA_RS16175, WOA_RS05960, 1169302.3.1242.peg

Subsystem: Vitamin B2 metabolism